One subsystem of Lactobacillus kimchicus JCM 15530 (Tjmoutinho/Lactobacillus), a genome-scale metabolic model of Secundilactobacillus kimchicus JCM 15530: 3 reactions and 5 genes.
The model file names no subsystems; reactions are grouped by the subsystem or pathway that their identifiers have in BiGG, VMH, KEGG or MetaCyc, so a group may be only a fragment of its pathway.

1. 4-hydroxy-5-phenyltetrahydro-1,3-oxazin-2-one:NAD+ oxidoreductase, EC 1.1.1.1
   NAD + 4-Hydroxy-5-phenyltetrahydro-1,3-oxazin-2-one ⇌ NADH + H+ + 5-Phenyl-1,3-oxazinane-2,4-dione  (cytosol)
   Genes: 1302272_._5_._peg_._151 or 1302272_._5_._peg_._1571 or 1302272_._5_._peg_._2099 or 1302272_._5_._peg_._715 or 1302272_._5_._peg_._817

2. alcophosphamide:NAD+ oxidoreductase, EC 1.1.1.1
   NADH + H+ + Aldophosphamide ⇌ NAD + Alcophosphamide  (cytosol)
   Genes: 1302272_._5_._peg_._151 or 1302272_._5_._peg_._1571 or 1302272_._5_._peg_._2099 or 1302272_._5_._peg_._715 or 1302272_._5_._peg_._817

3. 2-phenyl-1,3-propanediol monocarbamate:NAD+ oxidoreductase, EC 1.1.1.1
   NAD + 2-Phenyl-1,3-propanediol monocarbamate ⇌ NADH + H+ + 3-Carbamoyl-2-phenylpropionaldehyde  (cytosol)
   Genes: 1302272_._5_._peg_._151 or 1302272_._5_._peg_._1571 or 1302272_._5_._peg_._2099 or 1302272_._5_._peg_._715 or 1302272_._5_._peg_._817

Subsystem: Drug metabolism - cytochrome P450